Lysine biosynthesis in Dialister invisus DSM 15470
Subsystem of 592028.3 (emmamglass/ProbioticsAndWomensHealth), a genome-scale metabolic model of Dialister invisus DSM 15470. It holds 12 reactions and 15 genes.
The model file names no subsystems; reactions are grouped by the subsystem or pathway that their identifiers have in BiGG, VMH, KEGG or MetaCyc, so a group may be only a fragment of its pathway.
The model names genes by KEGG entries, such as dho:Dia5BBH33_03010. These are probably homologs, not this organism's own genes.

reaction | equation | compartment | EC | gene rule | PMID
2-Aminoadipic Aminotransferase | 2-Oxoglutarate + L-2-Aminoadipate <=> 2-Oxoadipate + L-Glutamate | cytosol | 2.6.1.39 | dho:Dia5BBH33_03010 or eac:EAL2_c09840 | -
Acetyl-L,L-diaminopimelate aminotransferase | N-acetyl-LL-2,6-diaminopimelate + 2-Oxoglutarate <=> L-2-Acetamido-6-oxopimelate + L-Glutamate | cytosol | 2.6.1.- | bcoh:BC6307_09495 | -
Acetyl-CoA:L-2,3,4,5-tetrahydrodipicolinate N2-acetyltransferase | H2O + Acetyl-CoA + tetrahydrodipicolinate <=> L-2-Acetamido-6-oxopimelate + CoA | cytosol | 2.3.1.89 | aac:Aaci_2833 | -
N6-Acetyl-LL-2,6-diaminoheptanedioate amidohydrolase | N-acetyl-LL-2,6-diaminopimelate + H2O <=> LL-2,6-Diaminopimelate + Acetate | cytosol | 3.5.1.47 | - | -
DAPE | LL-2,6-Diaminopimelate <=> meso-2,6-Diaminopimelate | cytosol | 5.1.1.7 | dho:Dia5BBH33_09270 | -
DAP-decarboxylase | H+ + meso-2,6-Diaminopimelate => L-Lysine + CO2 | cytosol | 4.1.1.20 | caer:CSV91_01285 or dho:Dia5BBH33_11300 | -
Udp-N-Acetylmuramoyl-L-Alanyl-D-Glutamate:(L)-Meso-2,6-Diaminoheptanedioate Gamma-Ligase (Adp-Forming) | UDP-N-acetylmuramoyl-L-alanyl-D-glutamate + ATP + meso-2,6-Diaminopimelate => UDP-N-acetylmuramoyl-L-alanyl-D-gamma-glutamyl-meso-2-6-diaminopimelate + ADP + Phosphate + H+ | cytosol | 6.3.2.13 | dho:Dia5BBH33_09830 | -
UDP-N-acetylmuramoyl-L-alanyl-D-glutamyl-meso-2,6-diaminopimeloyl-D-alanyl-D-alanine synthetase | Ala-Ala + UDP-N-acetylmuramoyl-L-alanyl-D-gamma-glutamyl-meso-2-6-diaminopimelate + ATP <=> UDP-N-acetylmuramoyl-L-alanyl-D-glutamyl-6-carboxy-L-lysyl-D-alanyl- D-alanine + ADP + Phosphate + H+ | cytosol | 6.3.2.10, 6.3.2.15 | slac:SKTS_14590 or halk:CUU95_12670 or hmo:HM1_1592 or dho:Dia5BBH33_09820 | -
meso-2,6-diaminoheptanedioate:NADP+ oxidoreductase (deaminating) | H2O + NADP + meso-2,6-Diaminopimelate <=> L-2-Amino-6-oxopimelate + NADPH + NH3 + H+ | cytosol | 1.4.1.16 | bpb:bpr_I0298 | -
Ll-Dap Aminotransferase | 2-Oxoglutarate + LL-2,6-Diaminopimelate => H2O + L-Glutamate + H+ + tetrahydrodipicolinate | cytosol | 2.6.1.83 | dpn:BCB69_02885 | -
(S)-2,3,4,5-tetrahydropyridine-2,6-dicarboxylate:NAD(P)+ oxidoreductase | tetrahydrodipicolinate + NAD <=> Dihydrodipicolinate + NADH + H+ | cytosol | 1.3.1.26 | dho:Dia5BBH33_09330 | -
(S)-2,3,4,5-tetrahydropyridine-2,6-dicarboxylate:NAD(P)+ oxidoreductase | NADP + tetrahydrodipicolinate <=> NADPH + H+ + Dihydrodipicolinate | cytosol | 1.3.1.26 | dho:Dia5BBH33_09330 | -

Genes: dho:Dia5BBH33_03010, eac:EAL2_c09840, slac:SKTS_14590, halk:CUU95_12670, hmo:HM1_1592, dho:Dia5BBH33_09820, bcoh:BC6307_09495, dho:Dia5BBH33_09270, caer:CSV91_01285, dho:Dia5BBH33_11300, dho:Dia5BBH33_09330, dho:Dia5BBH33_09830, bpb:bpr_I0298, aac:Aaci_2833, dpn:BCB69_02885